One subsystem of AGORA2 Acinetobacter baumannii NIPH 67, a genome-scale metabolic model of Acinetobacter baumannii NIPH 67, version 2.01: 4 reactions and 8 genes.

- Malonate + H+ → Acetate + CO2 in the cytosol. Malonate decarboxylase (EC 4.1.1.89), encoded by F917_RS15235 and unknown gene and F917_RS15225 and unknown gene and F917_RS15220 and unknown gene and F917_RS15215. MetaNetX MNXR8903.
- NADP+ + Protein dithiol ⇌ H+ + NADPH + Protein disulfide in the cytosol. NADPH protein-disulfide oxidoreductase, encoded by F917_RS04890. MetaNetX MNXR7442.
- Ubiquinone-8 + Tricarballylate → cis-Aconitate + Ubiquinol-8 in the cytosol. Tricarballylate oxidase, encoded by F917_RS19300 and F917_RS19305. MetaNetX MNXR80843.
- H2O + Peptide-L-methionine + Oxidized thioredoxin ⇌ Peptide-L-methionine (R)-S-oxide + Reduced thioredoxin in the cytosol. Peptide-methionine thioredoxin-disulfide S-oxidoreductase, encoded by F917_RS15010. MetaNetX MNXR85179.

Genes: F917_RS15235, F917_RS15225, F917_RS15220, F917_RS15215, F917_RS04890, F917_RS19300, F917_RS19305, F917_RS15010

Subsystem: Others